A KEGG organism pathway
Organism: Vibrio cholerae O1 LMA3984-4 (Prokaryotes > Bacteria > other Gammaproteobacteria > Vibrio)
The steps and any description are KEGG's general ones. This genome's genes are matched to them by orthology.
Only part of this genome's gene assignments is listed here.

Genes:
* VCLMA_A0284: LSU ribosomal protein L1p (L10Ae) [K02863]
* VCLMA_A0283: LSU ribosomal protein L11p (L12e) [K02867]
* VCLMA_A0496: LSU ribosomal protein L13p (L13Ae) [K02871]
* VCLMA_A2282: LSU ribosomal protein L14p (L23e) [K02874]
* VCLMA_A2273: LSU ribosomal protein L15p (L27Ae) [K02876]
* VCLMA_A2287: LSU ribosomal protein L22p (L17e) [K02890]
* VCLMA_A1429: LSU ribosomal protein L25p [K02897]
* VCLMA_A0190: LSU ribosomal protein L28p [K02902]
* rpmH (VCLMA_A0005): large subunit ribosomal protein L34 [K02914]
* VCLMA_A0752: LSU ribosomal protein L36p [K02919]
* VCLMA_A2271: LSU ribosomal protein L36p [K02919]
* VCLMA_A2280: LSU ribosomal protein L5p (L11e) [K02931]
* VCLMA_A2283: SSU ribosomal protein S17p (S11e) [K02961]

Name of this pathway: Ribosome - Vibrio cholerae O1 LMA3984-4
KEGG pathway vcl03010
Class: Genetic Information Processing > Translation
